One subsystem of AGORA2 Escherichia coli KTE70, a genome-scale metabolic model of Escherichia coli KTE70, version 2.01: 7 reactions and 20 genes.

1. GTP:alpha-D-glucose-1-phosphate guanylyltransferase
   D-Glucose 1-phosphate + GTP + H+ -> GDP-glucose + Diphosphate  (cytosol)
   Genes: WP_000030744.1 or WP_000011609.1 or A1UC_RS12060 or A1UC_RS16670

2. CDP-3,6-dideoxy-D-glucose 2-epimerase
   CDP-3,6-dideoxy-D-glucose <-> CDP-3,6-dideoxy-D-mannose  (cytosol)
   Genes: A1UC_RS12035 or WP_000866674.1 or A1UC_RS08090 or WP_000735124.1 or A1UC_RS00460 or WP_032142862.1

3. ADP:glucose-1-phosphate adenylyltransferase
   ADP + D-Glucose 1-phosphate + H+ <-> ADP alpha-D-glucoside(2-) + phosphate  (cytosol)
   Genes: WP_001090361.1

4. Glucose-1-Phosphate Thymidylyltransferase, EC 2.7.7.24
   dTTP + D-Glucose 1-phosphate + H+ -> dTDP-glucose(2-) + Diphosphate  (cytosol)
   Genes: A1UC_RS00445 or WP_000857549.1 or A1UC_RS0125595

5. DTDPglucose 4, 6-Dehydratase, EC 4.2.1.46
   dTDP-glucose(2-) -> dTDP-4-dehydro-6-deoxy-alpha-D-glucose(2-) + H2O  (cytosol)
   Genes: A1UC_RS00435 or WP_000699418.1

6. ADP:D-ribose-5-phosphate adenylyltransferase
   ADP + H+ + alpha-D-Ribose 5-phosphate <-> ADPribose + phosphate  (cytosol)
   Genes: WP_000859542.1 or A1UC_RS23540

7. ATP:D-ribose-5-phosphate 1-phosphotransferase
   ATP + alpha-D-Ribose 5-phosphate <-> ADP + H+ + D-Ribose 1,5-bisphosphate  (cytosol)
   Genes: A1UC_RS18085 or WP_000068076.1

Genes: WP_000030744.1, WP_000011609.1, A1UC_RS12060, A1UC_RS16670, A1UC_RS12035, WP_000866674.1, A1UC_RS08090, WP_000735124.1, A1UC_RS00460, WP_032142862.1, WP_001090361.1, A1UC_RS00445, WP_000857549.1, A1UC_RS0125595, WP_000859542.1, A1UC_RS23540, A1UC_RS18085, WP_000068076.1, A1UC_RS00435, WP_000699418.1

Subsystem: Nucleotide sugar metabolism